AGORA2 Streptococcus pneumoniae SPNA45: Squalene and cholesterol synthesis
Organism: Streptococcus pneumoniae SPNA45
5 reactions and 5 genes.

- CoA + H+ + Hydroxymethylglutaryl-CoA ⇌ Acetoacetyl-CoA + Acetyl-CoA + H2O in the cytosol. Hydroxymethylglutaryl CoA synthase (EC 2.3.3.10), encoded by SPNA45_RS03015.
- ATP + (R)-mevalonate → (R)-5-phosphonatomevalonate(3-) + ADP + H+ in the cytosol. Mevalonate Kinase (ATP) Cytosol, encoded by SPNA45_RS09340.
- (R)-5-phosphonatomevalonate(3-) + ATP → (R)-5-Diphosphomevalonate + ADP in the cytosol. Phosphomevalonate Kinase, Cytosol, encoded by SPNA45_RS09330.
- (R)-5-Diphosphomevalonate + ATP → ADP + CO2 + Isopentenyl diphosphate + phosphate in the cytosol. Diphosphomevalonate Decarboxylase, Cytosol, encoded by SPNA45_RS09335.
- Isopentenyl diphosphate ⇌ Dimethylallyl diphosphate in the cytosol. Isopentenyl-Diphosphate D-Isomerase (EC 5.3.3.2), encoded by SPNA45_RS09325.

Genes: SPNA45_RS09335, SPNA45_RS03015, SPNA45_RS09325, SPNA45_RS09340, SPNA45_RS09330